The Consensus Genome-Scale Metabolic Model of Yeast (ankueken/concordant_complexes): Reactions with no subsystem (part 4 of 10)
Organism: Saccharomyces cerevisiae S288C
1940 reactions and 420 genes.

reaction | equation | compartment | EC | gene rule | PMID
NAD transport | NAD [cytoplasm] → NAD [mitochondrion] | several | - | YEA6 or YIA6 | -
NAD transport | dAMP [mitochondrion] + NAD [cytoplasm] → dAMP [cytoplasm] + NAD [mitochondrion] | several | - | YIA6 | -
NAD transport | AMP [mitochondrion] + NAD [cytoplasm] → AMP [cytoplasm] + NAD [mitochondrion] | several | - | YIA6 | -
NAD transport | dGMP [mitochondrion] + NAD [cytoplasm] → dGMP [cytoplasm] + NAD [mitochondrion] | several | - | YIA6 | -
nicotinate transport | nicotinate [extracellular] ⇌ nicotinate [cytoplasm] | several | - | TNA1 | -
nicotinate transport | H+ [cytoplasm] + nicotinate [cytoplasm] ⇌ H+ [mitochondrion] + nicotinate [mitochondrion] | several | - | - | -
ornithine transport | H+ [cytoplasm] + ornithine [mitochondrion] → H+ [mitochondrion] + ornithine [cytoplasm] | several | - | ORT1 | -
orntithine transport | H+ [extracellular] + ornithine [extracellular] ⇌ H+ [cytoplasm] + ornithine [cytoplasm] | several | - | CAN1 or GAP1 | -
pantothenate transport | (R)-pantothenate [extracellular] + H+ [extracellular] ⇌ (R)-pantothenate [cytoplasm] + H+ [cytoplasm] | several | - | FEN2 | -
phosphate transport | H+ [extracellular] + phosphate [extracellular] ⇌ H+ [cytoplasm] + phosphate [cytoplasm] | several | - | PHO89 or PHO87 or PHO90 or PHO84 or PHO91 | -
phosphate transport | H+ [cytoplasm] + phosphate [cytoplasm] → H+ [mitochondrion] + phosphate [mitochondrion] | several | - | PIC2 or MIR1 | -
potassium transport | H+ [extracellular] + potassium [extracellular] ⇌ H+ [cytoplasm] + potassium [cytoplasm] | several | - | NHX1 or TRK1 | -
Vacuolar cation-chloride cotransporter 1 (Vacuolar homolog of CCC family protein 1) | sodium [vacuole] + potassium [vacuole] + chloride [vacuole] ⇌ potassium [cytoplasm] + sodium [cytoplasm] + chloride [cytoplasm] | several | - | VHC1 | -
Anion/proton exchange transporter GEF1 (CLC protein GEF1) (ClC-A) (ClC-Y1) (Voltage-gated chloride channel) [Cleaved into: GEF1 N-terminal; GEF1 C-terminal] | chloride [Golgi] ⇌ chloride [cytoplasm] | several | - | GEF1 | -
chloride transport | chloride [extracellular] ⇌ chloride [cytoplasm] | several | - | BOR1 | -
pyridoxine symport | H+ [extracellular] + pyridoxine [extracellular] ⇌ H+ [cytoplasm] + pyridoxine [cytoplasm] | several | - | TPN1 | -
S-adenosyl-L-methionine transport | H+ [extracellular] + S-adenosyl-L-methionine [extracellular] → H+ [cytoplasm] + S-adenosyl-L-methionine [cytoplasm] | several | - | SAM3 | -
3-isopropylmalate 3-methyltransferase | (2R,3S)-3-isopropylmalate + S-adenosyl-L-methionine → 3-hydroxy-2-isopropyl-4-methoxy-4-oxobutanoate + S-adenosyl-L-homocysteine | cytoplasm | - | TMT1 | -
diphthine synthase | 2-(3-amino-3-carboxypropyl)-L-histidine + S-adenosyl-L-methionine → 2-[3-carboxy-3-(methylammonio)propyl]-L-histidine + H+ + S-adenosyl-L-homocysteine | cytoplasm | - | DPH5 | -
S-adenosyl-L-methionine transport | S-adenosyl-L-methionine [cytoplasm] ⇌ S-adenosyl-L-methionine [mitochondrion] | several | - | PET8 | -
protein N6-(octanoyl)lysine:sulfur sulfurtransferase | 2 S-adenosyl-L-methionine + Protein N6-(octanoyl)lysine + 2 Sulfur donor ⇌ 2 L-methionine + Protein N6-(lipoyl)lysine + 2 5'-Deoxyadenosine | mitochondrion | - | LIP5 | -
methionine transport | L-methionine [mitochondrion] → L-methionine [cytoplasm] | several | - | GNP1 | -
octanoyl-[acp]:sulfur sulfurtransferase | octanoyl-ACP + 2 S-adenosyl-L-methionine + 2 Sulfur donor ⇌ 2 L-methionine + Lipoyl-[acp] + 2 5'-Deoxyadenosine | mitochondrion | - | LIP5 | -
lipoyl-[acp]:protein N6-lipoyltransferase | Apoprotein + Lipoyl-[acp] ⇌ ACP1 + Protein N6-(lipoyl)lysine | mitochondrion | - | LIP2 | -
octanoyl-[acp]:protein N6-octanoyltransferase | octanoyl-ACP + Apoprotein ⇌ ACP1 + Protein N6-(octanoyl)lysine | mitochondrion | - | LIP2 | -
cholestenol delta-isomerase, lumped reaction | oxygen + S-adenosyl-L-methionine + zymosterol → ergosta-5,7,22,24(28)-tetraen-3beta-ol + H+ + 2 H2O + S-adenosyl-L-homocysteine | cytoplasm | - | - | -
ergosta-5,6,22,24,(28)-tetraen-3beta-ol transport | ergosta-5,7,22,24(28)-tetraen-3beta-ol [cytoplasm] ⇌ ergosta-5,7,22,24(28)-tetraen-3beta-ol [endoplasmic reticulum] | several | - | - | -
ergosta-5,7,22,24(28)-tetraen-3beta-ol transport | ergosta-5,7,22,24(28)-tetraen-3beta-ol [extracellular] ⇌ ergosta-5,7,22,24(28)-tetraen-3beta-ol [cytoplasm] | several | - | - | -
S-adenosyl-L-methionine transport, cytoplasm-ER membrane | S-adenosyl-L-methionine [cytoplasm] ⇌ S-adenosyl-L-methionine [endoplasmic reticulum membrane] | several | - | - | -
S-adenosyl-L-methionine transport | S-adenosyl-L-methionine [cytoplasm] ⇌ S-adenosyl-L-methionine [nucleus] | several | - | - | -
S-Adenosyl-L-methionine:histone-L-lysine N6-methyltransferase | S-adenosyl-L-methionine + L-lysine-[histone] ⇌ H+ + S-adenosyl-L-homocysteine + N6-methyl-L-lysine-[histone] | nucleus | - | SET1 or DOT1 or SET2 | -
S-methylmethionine permease | H+ [extracellular] + S-methyl-L-methionine [extracellular] → H+ [cytoplasm] + S-methyl-L-methionine [cytoplasm] | several | - | MMP1 | -
sodium proton antiporter | H+ [extracellular] + sodium [cytoplasm] ⇌ H+ [cytoplasm] + sodium [extracellular] | several | - | NHX1 or NHA1 | -
spermine transport | H+ [cytoplasm] + spermine [extracellular] ⇌ H+ [extracellular] + spermine [cytoplasm] | several | - | TPO2 or TPO1 or TPO4 or TPO3 | -
spermine transport | H+ [vacuole] + spermine [cytoplasm] ⇌ H+ [cytoplasm] + spermine [vacuole] | several | - | TPO2 or TPO1 or TPO4 or TPO3 | -
sulfate uniport | sulphate [extracellular] → sulphate [cytoplasm] | several | - | SUL1 or SUL2 | -
Putative sulfate transporter YPR003C | sulphate [cytoplasm] ⇌ sulphate [endoplasmic reticulum] | several | - | YPR003C | -
thiamine transport | H+ [extracellular] + thiamine [extracellular] → H+ [cytoplasm] + thiamine [cytoplasm] | several | - | THI7 or NRT1 or THI72 | -
thiaminase | H2O + thiamine → 4-amino-5-hydroxymethyl-2-methylpyrimidine + 5-(2-hydroxyethyl)-4-methylthiazole + H+ | cytoplasm | - | - | -
UDPgalactose transport | UDP-D-galactose [cytoplasm] → UDP-D-galactose [Golgi] | several | - | HUT1 | -
uracil transport | H+ [extracellular] + uracil [extracellular] → H+ [cytoplasm] + uracil [cytoplasm] | several | - | FUR4 | -
yUMP synthetase | ribose-5-phosphate + uracil ⇌ H2O + pseudouridine 5'-phosphate | cytoplasm | - | DEG1 or PUS2 or PUS4 or PUS1 | -
pyrimidine-nucleoside phosphorylase (uracil) | phosphate + uridine ⇌ alpha-D-ribose 1-phosphate(2-) + uracil | cytoplasm | - | - | -
urea transport | 2 H+ [extracellular] + urea [extracellular] ⇌ 2 H+ [cytoplasm] + urea [cytoplasm] | several | - | DUR3 | -
urea hydro-lyase (cyanamide-forming) | urea ⇌ H2O + Cyanamide | cytoplasm | - | DDI3 or DDI2 | -
uridine transport | H+ [extracellular] + uridine [extracellular] → H+ [cytoplasm] + uridine [cytoplasm] | several | - | FUI1 | -
UTP transport | FMN [mitochondrion] + H+ [cytoplasm] + UMP [mitochondrion] + UTP [cytoplasm] → FMN [cytoplasm] + H+ [mitochondrion] + UMP [cytoplasm] + UTP [mitochondrion] | several | - | RIM2 | -
UMP transport | UMP [cytoplasm] ⇌ UMP [nucleus] | several | - | - | -
UMP transport | UMP [extracellular] ⇌ UMP [cytoplasm] | several | - | - | -
UMP transport | UMP [cytoplasm] ⇌ UMP [endoplasmic reticulum] | several | - | - | -
UDP-N-acetyl-D-glucosamine:dolichyl-phosphate N-acetyl-D-glucosamine phosphotransferase | dolichyl phosphate + UDP-N-acetyl-alpha-D-glucosamine ⇌ N-Acetyl-D-glucosaminyldiphosphodolichol + UMP | endoplasmic reticulum | - | ALG7 | -
UDP-N-acetylglucosamine transferase subunit ALG14 (Asparagine-linked glycosylation protein 14) | UDP-N-acetyl-alpha-D-glucosamine + N-Acetyl-D-glucosaminyldiphosphodolichol ⇌ H+ + UDP + N,N'-Chitobiosyldiphosphodolichol | endoplasmic reticulum | - | ALG14 and ALG13 | -
UTP/UMP antiport | 2 H+ [cytoplasm] + UMP [mitochondrion] + UTP [cytoplasm] → 2 H+ [mitochondrion] + UMP [cytoplasm] + UTP [mitochondrion] | several | - | RIM2 | -
water diffusion | H2O [extracellular] ⇌ H2O [cytoplasm] | several | - | AQY2 or AQY1 | -
zymosterol transport | zymosterol [extracellular] ⇌ zymosterol [cell envelope] | several | - | PDR11 or AUS1 | -
zymosterol transport | zymosterol [cell envelope] ⇌ zymosterol [cytoplasm] | several | - | PDR11 or AUS1 | -
zymosterol transport, cytoplasm-ER membrane | zymosterol [cytoplasm] ⇌ zymosterol [endoplasmic reticulum membrane] | several | - | - | -
zymosterol transport, ER membrane-lipid particle | zymosterol [endoplasmic reticulum membrane] ⇌ zymosterol [lipid particle] | several | - | - | -
trehalose transporter | H+ [cytoplasm] + trehalose [cytoplasm] ⇌ H+ [extracellular] + trehalose [extracellular] | several | - | MAL11 | -
1-phosphatidyl-1D-myo-inositol (1-16:0, 2-16:1) [cytoplasm] SLIME rxn | 1-phosphatidyl-1D-myo-inositol (1-16:0, 2-16:1) → 0.809028 1-phosphatidyl-1D-myo-inositol backbone + 0.256429 C16:0 chain + 0.254413 C16:1 chain | cytoplasm | - | - | -
1-phosphatidyl-1D-myo-inositol (1-16:1, 2-16:1) [cytoplasm] SLIME rxn | 1-phosphatidyl-1D-myo-inositol (1-16:1, 2-16:1) → 0.807012 1-phosphatidyl-1D-myo-inositol backbone + 0.508826 C16:1 chain | cytoplasm | - | - | -
1-phosphatidyl-1D-myo-inositol (1-18:0, 2-16:1) [cytoplasm] SLIME rxn | 1-phosphatidyl-1D-myo-inositol (1-18:0, 2-16:1) → 0.837082 1-phosphatidyl-1D-myo-inositol backbone + 0.254413 C16:1 chain + 0.284483 C18:0 chain | cytoplasm | - | - | -
1-phosphatidyl-1D-myo-inositol (1-18:1, 2-16:1) [cytoplasm] SLIME rxn | 1-phosphatidyl-1D-myo-inositol (1-18:1, 2-16:1) → 0.835066 1-phosphatidyl-1D-myo-inositol backbone + 0.254413 C16:1 chain + 0.282467 C18:1 chain | cytoplasm | - | - | -
1-phosphatidyl-1D-myo-inositol (1-16:0, 2-18:1) [cytoplasm] SLIME rxn | 1-phosphatidyl-1D-myo-inositol (1-16:0, 2-18:1) → 0.837082 1-phosphatidyl-1D-myo-inositol backbone + 0.256429 C16:0 chain + 0.282467 C18:1 chain | cytoplasm | - | - | -
1-phosphatidyl-1D-myo-inositol (1-16:1, 2-18:1) [cytoplasm] SLIME rxn | 1-phosphatidyl-1D-myo-inositol (1-16:1, 2-18:1) → 0.835066 1-phosphatidyl-1D-myo-inositol backbone + 0.254413 C16:1 chain + 0.282467 C18:1 chain | cytoplasm | - | - | -
1-phosphatidyl-1D-myo-inositol (1-18:0, 2-18:1) [cytoplasm] SLIME rxn | 1-phosphatidyl-1D-myo-inositol (1-18:0, 2-18:1) → 0.865136 1-phosphatidyl-1D-myo-inositol backbone + 0.284483 C18:0 chain + 0.282467 C18:1 chain | cytoplasm | - | - | -
1-phosphatidyl-1D-myo-inositol (1-18:1, 2-18:1) [cytoplasm] SLIME rxn | 1-phosphatidyl-1D-myo-inositol (1-18:1, 2-18:1) → 0.86312 1-phosphatidyl-1D-myo-inositol backbone + 0.564934 C18:1 chain | cytoplasm | - | - | -
ergosteryl palmitoleate [endoplasmic reticulum membrane] SLIME rxn | ergosteryl palmitoleate [endoplasmic reticulum membrane] → 0.633054 ergosterol ester backbone [endoplasmic reticulum membrane] + 0.254413 C16:1 chain [cytoplasm] | several | - | - | -
ergosterol ester transport, ER membrane-cytoplasm | ergosterol ester backbone [endoplasmic reticulum membrane] ⇌ ergosterol ester backbone [cytoplasm] | several | - | - | -
ergosteryl oleate [endoplasmic reticulum membrane] SLIME rxn | ergosteryl oleate [endoplasmic reticulum membrane] → 0.661108 ergosterol ester backbone [endoplasmic reticulum membrane] + 0.282467 C18:1 chain [cytoplasm] | several | - | - | -
phosphatidyl-L-serine (1-16:0, 2-16:1) [endoplasmic reticulum membrane] SLIME rxn | phosphatidyl-L-serine (1-16:0, 2-16:1) [endoplasmic reticulum membrane] → 0.733964 phosphatidyl-L-serine backbone [endoplasmic reticulum membrane] + 0.256429 C16:0 chain [cytoplasm] + 0.254413 C16:1 chain [cytoplasm] | several | - | - | -
phosphatidyl-L-serine transport, ER membrane-cytoplasm | phosphatidyl-L-serine backbone [endoplasmic reticulum membrane] ⇌ phosphatidyl-L-serine backbone [cytoplasm] | several | - | - | -
phosphatidyl-L-serine (1-16:1, 2-16:1) [endoplasmic reticulum membrane] SLIME rxn | phosphatidyl-L-serine (1-16:1, 2-16:1) [endoplasmic reticulum membrane] → 0.731948 phosphatidyl-L-serine backbone [endoplasmic reticulum membrane] + 0.508826 C16:1 chain [cytoplasm] | several | - | - | -
phosphatidyl-L-serine (1-18:0, 2-16:1) [endoplasmic reticulum membrane] SLIME rxn | phosphatidyl-L-serine (1-18:0, 2-16:1) [endoplasmic reticulum membrane] → 0.762018 phosphatidyl-L-serine backbone [endoplasmic reticulum membrane] + 0.254413 C16:1 chain [cytoplasm] + 0.284483 C18:0 chain [cytoplasm] | several | - | - | -
phosphatidyl-L-serine (1-18:1, 2-16:1) [endoplasmic reticulum membrane] SLIME rxn | phosphatidyl-L-serine (1-18:1, 2-16:1) [endoplasmic reticulum membrane] → 0.760002 phosphatidyl-L-serine backbone [endoplasmic reticulum membrane] + 0.254413 C16:1 chain [cytoplasm] + 0.282467 C18:1 chain [cytoplasm] | several | - | - | -
phosphatidyl-L-serine (1-16:0, 2-18:1) [endoplasmic reticulum membrane] SLIME rxn | phosphatidyl-L-serine (1-16:0, 2-18:1) [endoplasmic reticulum membrane] → 0.762018 phosphatidyl-L-serine backbone [endoplasmic reticulum membrane] + 0.256429 C16:0 chain [cytoplasm] + 0.282467 C18:1 chain [cytoplasm] | several | - | - | -
phosphatidyl-L-serine (1-16:1, 2-18:1) [endoplasmic reticulum membrane] SLIME rxn | phosphatidyl-L-serine (1-16:1, 2-18:1) [endoplasmic reticulum membrane] → 0.760002 phosphatidyl-L-serine backbone [endoplasmic reticulum membrane] + 0.254413 C16:1 chain [cytoplasm] + 0.282467 C18:1 chain [cytoplasm] | several | - | - | -
phosphatidyl-L-serine (1-18:0, 2-18:1) [endoplasmic reticulum membrane] SLIME rxn | phosphatidyl-L-serine (1-18:0, 2-18:1) [endoplasmic reticulum membrane] → 0.790072 phosphatidyl-L-serine backbone [endoplasmic reticulum membrane] + 0.284483 C18:0 chain [cytoplasm] + 0.282467 C18:1 chain [cytoplasm] | several | - | - | -
phosphatidyl-L-serine (1-18:1, 2-18:1) [endoplasmic reticulum membrane] SLIME rxn | phosphatidyl-L-serine (1-18:1, 2-18:1) [endoplasmic reticulum membrane] → 0.788056 phosphatidyl-L-serine backbone [endoplasmic reticulum membrane] + 0.564934 C18:1 chain [cytoplasm] | several | - | - | -
phosphatidylcholine (1-16:0, 2-16:1) [endoplasmic reticulum membrane] SLIME rxn | phosphatidylcholine (1-16:0, 2-16:1) [endoplasmic reticulum membrane] → 0.732035 phosphatidylcholine backbone [endoplasmic reticulum membrane] + 0.256429 C16:0 chain [cytoplasm] + 0.254413 C16:1 chain [cytoplasm] | several | - | - | -
phosphatidylcholine transport, ER membrane-cytoplasm | phosphatidylcholine backbone [endoplasmic reticulum membrane] ⇌ phosphatidylcholine backbone [cytoplasm] | several | - | - | -
phosphatidylcholine (1-16:1, 2-16:1) [endoplasmic reticulum membrane] SLIME rxn | phosphatidylcholine (1-16:1, 2-16:1) [endoplasmic reticulum membrane] → 0.730019 phosphatidylcholine backbone [endoplasmic reticulum membrane] + 0.508826 C16:1 chain [cytoplasm] | several | - | - | -
phosphatidylcholine (1-18:0, 2-16:1) [endoplasmic reticulum membrane] SLIME rxn | phosphatidylcholine (1-18:0, 2-16:1) [endoplasmic reticulum membrane] → 0.744089 phosphatidylcholine backbone [endoplasmic reticulum membrane] + 0.254413 C16:1 chain [cytoplasm] + 0.284483 C18:0 chain [cytoplasm] | several | - | - | -
phosphatidylcholine (1-18:1, 2-16:1) [endoplasmic reticulum membrane] SLIME rxn | phosphatidylcholine (1-18:1, 2-16:1) [endoplasmic reticulum membrane] → 0.742074 phosphatidylcholine backbone [endoplasmic reticulum membrane] + 0.254413 C16:1 chain [cytoplasm] + 0.282467 C18:1 chain [cytoplasm] | several | - | - | -
phosphatidylcholine (1-16:0, 2-18:1) [endoplasmic reticulum membrane] SLIME rxn | phosphatidylcholine (1-16:0, 2-18:1) [endoplasmic reticulum membrane] → 0.760089 phosphatidylcholine backbone [endoplasmic reticulum membrane] + 0.256429 C16:0 chain [cytoplasm] + 0.282467 C18:1 chain [cytoplasm] | several | - | - | -
phosphatidylcholine (1-16:1, 2-18:1) [endoplasmic reticulum membrane] SLIME rxn | phosphatidylcholine (1-16:1, 2-18:1) [endoplasmic reticulum membrane] → 0.758073 phosphatidylcholine backbone [endoplasmic reticulum membrane] + 0.254413 C16:1 chain [cytoplasm] + 0.282467 C18:1 chain [cytoplasm] | several | - | - | -
phosphatidylcholine (1-18:0, 2-18:1) [endoplasmic reticulum membrane] SLIME rxn | phosphatidylcholine (1-18:0, 2-18:1) [endoplasmic reticulum membrane] → 0.772143 phosphatidylcholine backbone [endoplasmic reticulum membrane] + 0.284483 C18:0 chain [cytoplasm] + 0.282467 C18:1 chain [cytoplasm] | several | - | - | -
phosphatidylcholine (1-18:1, 2-18:1) [endoplasmic reticulum membrane] SLIME rxn | phosphatidylcholine (1-18:1, 2-18:1) [endoplasmic reticulum membrane] → 0.770127 phosphatidylcholine backbone [endoplasmic reticulum membrane] + 0.564934 C18:1 chain [cytoplasm] | several | - | - | -
triglyceride (1-16:0, 2-16:1, 3-16:0) [endoplasmic reticulum membrane] SLIME rxn | triglyceride (1-16:0, 2-16:1, 3-16:0) [endoplasmic reticulum membrane] → 0.80532 triglyceride backbone [endoplasmic reticulum membrane] + 0.512858 C16:0 chain [cytoplasm] + 0.254413 C16:1 chain [cytoplasm] | several | - | - | -
triglyceride transport, ER membrane-cytoplasm | triglyceride backbone [endoplasmic reticulum membrane] ⇌ triglyceride backbone [cytoplasm] | several | - | - | -
triglyceride (1-16:0, 2-18:1, 3-16:0) [endoplasmic reticulum membrane] SLIME rxn | triglyceride (1-16:0, 2-18:1, 3-16:0) [endoplasmic reticulum membrane] → 0.833373 triglyceride backbone [endoplasmic reticulum membrane] + 0.512858 C16:0 chain [cytoplasm] + 0.282467 C18:1 chain [cytoplasm] | several | - | - | -
triglyceride (1-16:1, 2-16:1, 3-16:0) [endoplasmic reticulum membrane] SLIME rxn | triglyceride (1-16:1, 2-16:1, 3-16:0) [endoplasmic reticulum membrane] → 0.803304 triglyceride backbone [endoplasmic reticulum membrane] + 0.256429 C16:0 chain [cytoplasm] + 0.508826 C16:1 chain [cytoplasm] | several | - | - | -
triglyceride (1-16:1, 2-18:1, 3-16:0) [endoplasmic reticulum membrane] SLIME rxn | triglyceride (1-16:1, 2-18:1, 3-16:0) [endoplasmic reticulum membrane] → 0.831358 triglyceride backbone [endoplasmic reticulum membrane] + 0.256429 C16:0 chain [cytoplasm] + 0.254413 C16:1 chain [cytoplasm] + 0.282467 C18:1 chain [cytoplasm] | several | - | - | -
triglyceride (1-18:0, 2-16:1, 3-16:0) [endoplasmic reticulum membrane] SLIME rxn | triglyceride (1-18:0, 2-16:1, 3-16:0) [endoplasmic reticulum membrane] → 0.833373 triglyceride backbone [endoplasmic reticulum membrane] + 0.256429 C16:0 chain [cytoplasm] + 0.254413 C16:1 chain [cytoplasm] + 0.284483 C18:0 chain [cytoplasm] | several | - | - | -
triglyceride (1-18:0, 2-18:1, 3-16:0) [endoplasmic reticulum membrane] SLIME rxn | triglyceride (1-18:0, 2-18:1, 3-16:0) [endoplasmic reticulum membrane] → 0.861427 triglyceride backbone [endoplasmic reticulum membrane] + 0.256429 C16:0 chain [cytoplasm] + 0.284483 C18:0 chain [cytoplasm] + 0.282467 C18:1 chain [cytoplasm] | several | - | - | -
triglyceride (1-18:1, 2-16:1, 3-16:0) [endoplasmic reticulum membrane] SLIME rxn | triglyceride (1-18:1, 2-16:1, 3-16:0) [endoplasmic reticulum membrane] → 0.831358 triglyceride backbone [endoplasmic reticulum membrane] + 0.256429 C16:0 chain [cytoplasm] + 0.254413 C16:1 chain [cytoplasm] + 0.282467 C18:1 chain [cytoplasm] | several | - | - | -
triglyceride (1-18:1, 2-18:1, 3-16:0) [endoplasmic reticulum membrane] SLIME rxn | triglyceride (1-18:1, 2-18:1, 3-16:0) [endoplasmic reticulum membrane] → 0.859411 triglyceride backbone [endoplasmic reticulum membrane] + 0.256429 C16:0 chain [cytoplasm] + 0.564934 C18:1 chain [cytoplasm] | several | - | - | -
triglyceride (1-16:0, 2-16:1, 3-16:1) [endoplasmic reticulum membrane] SLIME rxn | triglyceride (1-16:0, 2-16:1, 3-16:1) [endoplasmic reticulum membrane] → 0.803304 triglyceride backbone [endoplasmic reticulum membrane] + 0.256429 C16:0 chain [cytoplasm] + 0.508826 C16:1 chain [cytoplasm] | several | - | - | -
triglyceride (1-16:0, 2-18:1, 3-16:1) [endoplasmic reticulum membrane] SLIME rxn | triglyceride (1-16:0, 2-18:1, 3-16:1) [endoplasmic reticulum membrane] → 0.831358 triglyceride backbone [endoplasmic reticulum membrane] + 0.256429 C16:0 chain [cytoplasm] + 0.254413 C16:1 chain [cytoplasm] + 0.282467 C18:1 chain [cytoplasm] | several | - | - | -
triglyceride (1-16:1, 2-16:1, 3-16:1) [endoplasmic reticulum membrane] SLIME rxn | triglyceride (1-16:1, 2-16:1, 3-16:1) [endoplasmic reticulum membrane] → 0.801288 triglyceride backbone [endoplasmic reticulum membrane] + 0.763239 C16:1 chain [cytoplasm] | several | - | - | -
triglyceride (1-16:1, 2-18:1, 3-16:1) [endoplasmic reticulum membrane] SLIME rxn | triglyceride (1-16:1, 2-18:1, 3-16:1) [endoplasmic reticulum membrane] → 0.829342 triglyceride backbone [endoplasmic reticulum membrane] + 0.508826 C16:1 chain [cytoplasm] + 0.282467 C18:1 chain [cytoplasm] | several | - | - | -
triglyceride (1-18:0, 2-16:1, 3-16:1) [endoplasmic reticulum membrane] SLIME rxn | triglyceride (1-18:0, 2-16:1, 3-16:1) [endoplasmic reticulum membrane] → 0.831358 triglyceride backbone [endoplasmic reticulum membrane] + 0.508826 C16:1 chain [cytoplasm] + 0.284483 C18:0 chain [cytoplasm] | several | - | - | -
triglyceride (1-18:0, 2-18:1, 3-16:1) [endoplasmic reticulum membrane] SLIME rxn | triglyceride (1-18:0, 2-18:1, 3-16:1) [endoplasmic reticulum membrane] → 0.859411 triglyceride backbone [endoplasmic reticulum membrane] + 0.254413 C16:1 chain [cytoplasm] + 0.284483 C18:0 chain [cytoplasm] + 0.282467 C18:1 chain [cytoplasm] | several | - | - | -
triglyceride (1-18:1, 2-16:1, 3-16:1) [endoplasmic reticulum membrane] SLIME rxn | triglyceride (1-18:1, 2-16:1, 3-16:1) [endoplasmic reticulum membrane] → 0.829342 triglyceride backbone [endoplasmic reticulum membrane] + 0.508826 C16:1 chain [cytoplasm] + 0.282467 C18:1 chain [cytoplasm] | several | - | - | -
triglyceride (1-18:1, 2-18:1, 3-16:1) [endoplasmic reticulum membrane] SLIME rxn | triglyceride (1-18:1, 2-18:1, 3-16:1) [endoplasmic reticulum membrane] → 0.857395 triglyceride backbone [endoplasmic reticulum membrane] + 0.254413 C16:1 chain [cytoplasm] + 0.564934 C18:1 chain [cytoplasm] | several | - | - | -
triglyceride (1-16:0, 2-16:1, 3-18:0) [endoplasmic reticulum membrane] SLIME rxn | triglyceride (1-16:0, 2-16:1, 3-18:0) [endoplasmic reticulum membrane] → 0.833373 triglyceride backbone [endoplasmic reticulum membrane] + 0.256429 C16:0 chain [cytoplasm] + 0.254413 C16:1 chain [cytoplasm] + 0.284483 C18:0 chain [cytoplasm] | several | - | - | -
triglyceride (1-16:0, 2-18:1, 3-18:0) [endoplasmic reticulum membrane] SLIME rxn | triglyceride (1-16:0, 2-18:1, 3-18:0) [endoplasmic reticulum membrane] → 0.861427 triglyceride backbone [endoplasmic reticulum membrane] + 0.256429 C16:0 chain [cytoplasm] + 0.284483 C18:0 chain [cytoplasm] + 0.282467 C18:1 chain [cytoplasm] | several | - | - | -
triglyceride (1-16:1, 2-16:1, 3-18:0) [endoplasmic reticulum membrane] SLIME rxn | triglyceride (1-16:1, 2-16:1, 3-18:0) [endoplasmic reticulum membrane] → 0.831358 triglyceride backbone [endoplasmic reticulum membrane] + 0.508826 C16:1 chain [cytoplasm] + 0.284483 C18:0 chain [cytoplasm] | several | - | - | -
triglyceride (1-16:1, 2-18:1, 3-18:0) [endoplasmic reticulum membrane] SLIME rxn | triglyceride (1-16:1, 2-18:1, 3-18:0) [endoplasmic reticulum membrane] → 0.859411 triglyceride backbone [endoplasmic reticulum membrane] + 0.254413 C16:1 chain [cytoplasm] + 0.284483 C18:0 chain [cytoplasm] + 0.282467 C18:1 chain [cytoplasm] | several | - | - | -
triglyceride (1-18:0, 2-16:1, 3-18:0) [endoplasmic reticulum membrane] SLIME rxn | triglyceride (1-18:0, 2-16:1, 3-18:0) [endoplasmic reticulum membrane] → 0.861427 triglyceride backbone [endoplasmic reticulum membrane] + 0.254413 C16:1 chain [cytoplasm] + 0.568965 C18:0 chain [cytoplasm] | several | - | - | -
triglyceride (1-18:0, 2-18:1, 3-18:0) [endoplasmic reticulum membrane] SLIME rxn | triglyceride (1-18:0, 2-18:1, 3-18:0) [endoplasmic reticulum membrane] → 0.889481 triglyceride backbone [endoplasmic reticulum membrane] + 0.568965 C18:0 chain [cytoplasm] + 0.282467 C18:1 chain [cytoplasm] | several | - | - | -
triglyceride (1-18:1, 2-16:1, 3-18:0) [endoplasmic reticulum membrane] SLIME rxn | triglyceride (1-18:1, 2-16:1, 3-18:0) [endoplasmic reticulum membrane] → 0.859411 triglyceride backbone [endoplasmic reticulum membrane] + 0.254413 C16:1 chain [cytoplasm] + 0.284483 C18:0 chain [cytoplasm] + 0.282467 C18:1 chain [cytoplasm] | several | - | - | -
triglyceride (1-18:1, 2-18:1, 3-18:0) [endoplasmic reticulum membrane] SLIME rxn | triglyceride (1-18:1, 2-18:1, 3-18:0) [endoplasmic reticulum membrane] → 0.887465 triglyceride backbone [endoplasmic reticulum membrane] + 0.284483 C18:0 chain [cytoplasm] + 0.564934 C18:1 chain [cytoplasm] | several | - | - | -
triglyceride (1-16:0, 2-16:1, 3-18:1) [endoplasmic reticulum membrane] SLIME rxn | triglyceride (1-16:0, 2-16:1, 3-18:1) [endoplasmic reticulum membrane] → 0.831358 triglyceride backbone [endoplasmic reticulum membrane] + 0.256429 C16:0 chain [cytoplasm] + 0.254413 C16:1 chain [cytoplasm] + 0.282467 C18:1 chain [cytoplasm] | several | - | - | -
triglyceride (1-16:0, 2-18:1, 3-18:1) [endoplasmic reticulum membrane] SLIME rxn | triglyceride (1-16:0, 2-18:1, 3-18:1) [endoplasmic reticulum membrane] → 0.859411 triglyceride backbone [endoplasmic reticulum membrane] + 0.256429 C16:0 chain [cytoplasm] + 0.564934 C18:1 chain [cytoplasm] | several | - | - | -
triglyceride (1-16:1, 2-16:1, 3-18:1) [endoplasmic reticulum membrane] SLIME rxn | triglyceride (1-16:1, 2-16:1, 3-18:1) [endoplasmic reticulum membrane] → 0.829342 triglyceride backbone [endoplasmic reticulum membrane] + 0.508826 C16:1 chain [cytoplasm] + 0.282467 C18:1 chain [cytoplasm] | several | - | - | -
triglyceride (1-16:1, 2-18:1, 3-18:1) [endoplasmic reticulum membrane] SLIME rxn | triglyceride (1-16:1, 2-18:1, 3-18:1) [endoplasmic reticulum membrane] → 0.857395 triglyceride backbone [endoplasmic reticulum membrane] + 0.254413 C16:1 chain [cytoplasm] + 0.564934 C18:1 chain [cytoplasm] | several | - | - | -
triglyceride (1-18:0, 2-16:1, 3-18:1) [endoplasmic reticulum membrane] SLIME rxn | triglyceride (1-18:0, 2-16:1, 3-18:1) [endoplasmic reticulum membrane] → 0.859411 triglyceride backbone [endoplasmic reticulum membrane] + 0.254413 C16:1 chain [cytoplasm] + 0.284483 C18:0 chain [cytoplasm] + 0.282467 C18:1 chain [cytoplasm] | several | - | - | -
triglyceride (1-18:0, 2-18:1, 3-18:1) [endoplasmic reticulum membrane] SLIME rxn | triglyceride (1-18:0, 2-18:1, 3-18:1) [endoplasmic reticulum membrane] → 0.887465 triglyceride backbone [endoplasmic reticulum membrane] + 0.284483 C18:0 chain [cytoplasm] + 0.564934 C18:1 chain [cytoplasm] | several | - | - | -
triglyceride (1-18:1, 2-16:1, 3-18:1) [endoplasmic reticulum membrane] SLIME rxn | triglyceride (1-18:1, 2-16:1, 3-18:1) [endoplasmic reticulum membrane] → 0.857395 triglyceride backbone [endoplasmic reticulum membrane] + 0.254413 C16:1 chain [cytoplasm] + 0.564934 C18:1 chain [cytoplasm] | several | - | - | -
triglyceride (1-18:1, 2-18:1, 3-18:1) [endoplasmic reticulum membrane] SLIME rxn | triglyceride (1-18:1, 2-18:1, 3-18:1) [endoplasmic reticulum membrane] → 0.885449 triglyceride backbone [endoplasmic reticulum membrane] + 0.8474 C18:1 chain [cytoplasm] | several | - | - | -
(1->3)-beta-D-glucan transport | (1->3)-beta-D-glucan [cell envelope] ⇌ (1->3)-beta-D-glucan [cytoplasm] | several | - | - | -
1D-myo-inositol 1-phosphate transport | 1D-myo-inositol 1-phosphate [endoplasmic reticulum] ⇌ 1D-myo-inositol 1-phosphate [cytoplasm] | several | - | - | -
2-dehydro-3-deoxy-D-arabino-heptonate7-phohsphate transport | 7-phospho-2-dehydro-3-deoxy-D-arabino-heptonic acid [cytoplasm] ⇌ 7-phospho-2-dehydro-3-deoxy-D-arabino-heptonic acid [mitochondrion] | several | - | - | -
2-dehydropantoate transport | 2-dehydropantoate [cytoplasm] ⇌ 2-dehydropantoate [mitochondrion] | several | - | - | -
2-isopropylmalate transport | 2-isopropylmalate [cytoplasm] ⇌ 2-isopropylmalate [extracellular] | several | - | - | -
2-isopropylmalate transport | 2-isopropylmalate [cytoplasm] ⇌ 2-isopropylmalate [mitochondrion] | several | - | OAC1 | -
2-methyl-1-butanol transport | 2-methylbutanol [cytoplasm] ⇌ 2-methylbutanol [extracellular] | several | - | - | -
2-methyl-1-butanol transport | 2-methylbutanol [cytoplasm] ⇌ 2-methylbutanol [mitochondrion] | several | - | - | -
2-methylbutanal transport | 2-methylbutanal [cytoplasm] ⇌ 2-methylbutanal [extracellular] | several | - | - | -
2-methylbutanal transport | 2-methylbutanal [cytoplasm] ⇌ 2-methylbutanal [mitochondrion] | several | - | - | -
2-methylpropanal transport | isobutyraldehyde [cytoplasm] ⇌ isobutyraldehyde [extracellular] | several | - | - | -
2-methylpropanal transport | isobutyraldehyde [cytoplasm] ⇌ isobutyraldehyde [mitochondrion] | several | - | - | -
2-phenylethanol transport | 2-phenylethanol [extracellular] ⇌ 2-phenylethanol [cytoplasm] | several | - | - | -
2-phenylethanol transport | 2-phenylethanol [mitochondrion] ⇌ 2-phenylethanol [cytoplasm] | several | - | - | -
3-carboxy-4-methyl-2-oxopentanoate transport | (2S)-2-isopropyl-3-oxosuccinate [cytoplasm] ⇌ (2S)-2-isopropyl-3-oxosuccinate [mitochondrion] | several | - | - | -
3-methyl-oxopentanoate trasport | (S)-3-methyl-2-oxopentanoate [extracellular] ⇌ (S)-3-methyl-2-oxopentanoate [cytoplasm] | several | - | - | -
3-methyl-2-oxopentanoate transport | (S)-3-methyl-2-oxopentanoate [cytoplasm] ⇌ (S)-3-methyl-2-oxopentanoate [mitochondrion] | several | - | - | -
3-methylbutanal transport | 3-methylbutanal [cytoplasm] ⇌ 3-methylbutanal [extracellular] | several | - | - | -
3-methylbutanal transport | 3-methylbutanal [cytoplasm] ⇌ 3-methylbutanal [mitochondrion] | several | - | - | -
3-octaprenyl-4-hydroxybenzoate transport | 3-hexaprenyl-4-hydroxybenzoic acid [cytoplasm] ⇌ 3-hexaprenyl-4-hydroxybenzoic acid [mitochondrion] | several | - | - | -
4-amino-5-hydroxymethyl-2-methylpyrimidine synthetase | 5'-phosphoribosyl-5-aminoimidazole → 4-amino-5-hydroxymethyl-2-methylpyrimidine + glycolaldehyde + H+ + phosphate | cytoplasm | - | THI5 | -
4-hydroxy-2-oxoglutarate transport | 4-hydroxy-2-oxoglutarate [cytoplasm] ⇌ 4-hydroxy-2-oxoglutarate [mitochondrion] | several | - | - | -
4-hydroxy-2-oxoglutarate transport | 4-hydroxy-2-oxoglutarate [cytoplasm] ⇌ 4-hydroxy-2-oxoglutarate [peroxisome] | several | - | - | -
5'-nucleotidase (AMP) | AMP + H2O → adenosine + phosphate | cytoplasm | - | - | -
5'-nucleotidase (dCMP) | dCMP + H2O → deoxycytidine + phosphate | cytoplasm | - | - | -
5-formethyltetrahydrofolate cyclo-ligase | 5-formyltetrahydrofolic acid + ATP → 5,10-methenyl-THF + ADP + phosphate | mitochondrion | - | FAU1 | -
7,8-diaminononanoate transport | 7,8-diaminononanoate [extracellular] ⇌ 7,8-diaminononanoate [cytoplasm] | several | - | - | -
acetylcarnitine transport | O-acetylcarnitine [peroxisome] → O-acetylcarnitine [cytoplasm] | several | - | - | -
ADP transport | ADP [cytoplasm] ⇌ ADP [nucleus] | several | - | - | -
ADP transport | ADP [cytoplasm] ⇌ ADP [endoplasmic reticulum] | several | - | - | -
AMP transport | AMP [nucleus] ⇌ AMP [cytoplasm] | several | - | - | -
ATP diffusion | ATP [cytoplasm] ⇌ ATP [nucleus] | several | - | - | -
ATP transport | ATP [cytoplasm] ⇌ ATP [endoplasmic reticulum] | several | - | - | -
bicarbonate formation | CO2 + H2O ⇌ bicarbonate + H+ | mitochondrion | - | - | -
bicarbonate formation | CO2 + H2O ⇌ bicarbonate + H+ | nucleus | - | - | -
bicarbonate transport | bicarbonate [cytoplasm] ⇌ bicarbonate [nucleus] | several | - | - | -
bicarbonate formation | CO2 + H2O ⇌ bicarbonate + H+ | cytoplasm | - | NCE103 | -
bicarbonate formation | CO2 + H2O ⇌ bicarbonate + H+ | extracellular | - | - | -
ceramide transport | ceramide-1 (C24) [Golgi] ⇌ ceramide-1 (C24) [endoplasmic reticulum] | several | - | - | -
ceramide-1 hydroxylase (24C) | ceramide-1 (C24) + H+ + NADPH + oxygen → ceramide-2' (C24) + H2O + NADP(+) | endoplasmic reticulum | - | SCS7 | -
ceramide-2' (sphinganine:n-C24:0OH) transport | ceramide-2' (C24) [endoplasmic reticulum] ⇌ ceramide-2' (C24) [Golgi] | several | - | - | -
IPC synthase (PI (1-16:0, 2-16:1) ceramide-2' (C24)) | ceramide-2' (C24) [Golgi] + 1-phosphatidyl-1D-myo-inositol (1-16:0, 2-16:1) [Golgi membrane] → inositol-P-ceramide B' (C24) [Golgi] + diglyceride (1-16:0, 2-16:1) [Golgi membrane] | several | - | KEI1 and AUR1 | -
inositol-P-ceramide B' (C24) [Golgi] SLIME rxn | inositol-P-ceramide B' (C24) [Golgi] → 0.910264 inositol-P-ceramide backbone [Golgi] + 0.284483 C18:0 chain [cytoplasm] + 0.368644 C24:0 chain [cytoplasm] | several | - | - | -
inositol-P-ceramide transport | inositol-P-ceramide backbone [Golgi] → inositol-P-ceramide backbone [cytoplasm] | several | - | - | -
IPC transport | inositol-P-ceramide B' (C24) [Golgi] ⇌ inositol-P-ceramide B' (C24) [endoplasmic reticulum] | several | - | - | -
IPC synthase (PI (1-16:1, 2-16:1) ceramide-2' (C24)) | ceramide-2' (C24) [Golgi] + 1-phosphatidyl-1D-myo-inositol (1-16:1, 2-16:1) [Golgi membrane] → inositol-P-ceramide B' (C24) [Golgi] + diglyceride (1-16:1, 2-16:1) [Golgi membrane] | several | - | KEI1 and AUR1 | -
IPC synthase (PI (1-18:0, 2-16:1) ceramide-2' (C24)) | ceramide-2' (C24) [Golgi] + 1-phosphatidyl-1D-myo-inositol (1-18:0, 2-16:1) [Golgi membrane] → inositol-P-ceramide B' (C24) [Golgi] + diglyceride (1-18:0, 2-16:1) [Golgi membrane] | several | - | KEI1 and AUR1 | -
IPC synthase (PI (1-18:1, 2-16:1) ceramide-2' (C24)) | ceramide-2' (C24) [Golgi] + 1-phosphatidyl-1D-myo-inositol (1-18:1, 2-16:1) [Golgi membrane] → inositol-P-ceramide B' (C24) [Golgi] + diglyceride (1-18:1, 2-16:1) [Golgi membrane] | several | - | KEI1 and AUR1 | -
IPC synthase (PI (1-16:0, 2-18:1) ceramide-2' (C24)) | ceramide-2' (C24) [Golgi] + 1-phosphatidyl-1D-myo-inositol (1-16:0, 2-18:1) [Golgi membrane] → inositol-P-ceramide B' (C24) [Golgi] + diglyceride (1-16:0, 2-18:1) [Golgi membrane] | several | - | KEI1 and AUR1 | -
IPC synthase (PI (1-16:1, 2-18:1) ceramide-2' (C24)) | ceramide-2' (C24) [Golgi] + 1-phosphatidyl-1D-myo-inositol (1-16:1, 2-18:1) [Golgi membrane] → inositol-P-ceramide B' (C24) [Golgi] + diglyceride (1-16:1, 2-18:1) [Golgi membrane] | several | - | KEI1 and AUR1 | -
IPC synthase (PI (1-18:0, 2-18:1) ceramide-2' (C24)) | ceramide-2' (C24) [Golgi] + 1-phosphatidyl-1D-myo-inositol (1-18:0, 2-18:1) [Golgi membrane] → inositol-P-ceramide B' (C24) [Golgi] + diglyceride (1-18:0, 2-18:1) [Golgi membrane] | several | - | KEI1 and AUR1 | -
IPC synthase (PI (1-18:1, 2-18:1) ceramide-2' (C24)) | ceramide-2' (C24) [Golgi] + 1-phosphatidyl-1D-myo-inositol (1-18:1, 2-18:1) [Golgi membrane] → inositol-P-ceramide B' (C24) [Golgi] + diglyceride (1-18:1, 2-18:1) [Golgi membrane] | several | - | KEI1 and AUR1 | -
ceramide-2' (C24) [Golgi] SLIME rxn | ceramide-2' (C24) [Golgi] → 0.668141 ceramide backbone [Golgi] + 0.284483 C18:0 chain [cytoplasm] + 0.368644 C24:0 chain [cytoplasm] | several | - | - | -
ceramide transport | ceramide backbone [Golgi] → ceramide backbone [cytoplasm] | several | - | - | -
ceramide transport | ceramide-2 (C24) [Golgi] ⇌ ceramide-2 (C24) [endoplasmic reticulum] | several | - | - | -
ceramide-3 synthase (24C) | ceramide-2 (C24) + H+ + NADPH + oxygen → ceramide-3 (C24) + H2O + NADP(+) | endoplasmic reticulum | - | SCS7 | -
ceramide-4 synthase (24C) | ceramide-3 (C24) + H+ + NADPH + oxygen → ceramide-4 (C24) + H2O + NADP(+) | endoplasmic reticulum | - | SCS7 | -
ceramide transport | ceramide-4 (C24) [Golgi] ⇌ ceramide-4 (C24) [endoplasmic reticulum] | several | - | - | -
ceramide-3 (Phytosphingosine:n-C24:0OH) transport | ceramide-3 (C24) [endoplasmic reticulum] ⇌ ceramide-3 (C24) [Golgi] | several | - | - | -
IPC synthase (PI (1-16:0, 2-16:1) ceramide-3 (C24)) | ceramide-3 (C24) [Golgi] + 1-phosphatidyl-1D-myo-inositol (1-16:0, 2-16:1) [Golgi membrane] → inositol-P-ceramide C (C24) [Golgi] + diglyceride (1-16:0, 2-16:1) [Golgi membrane] | several | - | KEI1 and AUR1 | -
inositol-P-ceramide C (C24) [Golgi] SLIME rxn | inositol-P-ceramide C (C24) [Golgi] → 0.926263 inositol-P-ceramide backbone [Golgi] + 0.284483 C18:0 chain [cytoplasm] + 0.368644 C24:0 chain [cytoplasm] | several | - | - | -